Galactose metabolism - Vibrio cholerae O1 El Tor N16961
KEGG pathway vch00052
Organism: Vibrio cholerae O1 El Tor N16961 (Prokaryotes > Bacteria > other Gammaproteobacteria > Vibrio)
The steps and any description are KEGG's general ones. This genome's genes are matched to them by orthology.
Class: Metabolism > Carbohydrate metabolism

[Galactose degradation, Leloir pathway, galactose => alpha-D-glucose-1P (module M00632, complete in this genome)]
1. D-Galactose <=> alpha-D-Galactose (R10619, EC 5.1.3.3). Catalysed by aldose 1-epimerase: VC_1594.
2. alpha-D-Galactose => alpha-D-Galactose 1-phosphate. ATP + alpha-D-Galactose <=> ADP + alpha-D-Galactose 1-phosphate (R01092, EC 2.7.1.6). Catalysed by galactokinase: VC_1595.
3. alpha-D-Galactose 1-phosphate + UDP-glucose <=> UDP-alpha-D-galactose + D-Glucose 1-phosphate. UDP-glucose + alpha-D-Galactose 1-phosphate <=> D-Glucose 1-phosphate + UDP-alpha-D-galactose (R00955, EC 2.7.7.12). Catalysed by UDPglucose--hexose-1-phosphate uridylyltransferase: VC_1596.
4. UDP-alpha-D-galactose <=> UDP-glucose. UDP-glucose <=> UDP-alpha-D-galactose (R00291, EC 5.1.3.2). Catalysed by UDP-glucose 4-epimerase: VC_A0774.

[Further reactions]
- D-Tagatose 6-phosphate <=> D-Tagatose 1,6-bisphosphate. D-Tagatose 6-phosphate + ATP <=> D-Tagatose 1,6-bisphosphate + ADP (R03236, EC 2.7.1.11). Catalysed by 6-phosphofructokinase 1: VC_2689.
- D-Tagatose 6-phosphate <=> D-Tagatose 1,6-bisphosphate. CTP + D-Tagatose 6-phosphate <=> CDP + D-Tagatose 1,6-bisphosphate (R03237, EC 2.7.1.11). Catalysed by 6-phosphofructokinase 1: VC_2689.
- D-Tagatose 6-phosphate <=> D-Tagatose 1,6-bisphosphate. UTP + D-Tagatose 6-phosphate <=> UDP + D-Tagatose 1,6-bisphosphate (R03238, EC 2.7.1.11). Catalysed by 6-phosphofructokinase 1: VC_2689.
- D-Tagatose 6-phosphate <=> D-Tagatose 1,6-bisphosphate. ITP + D-Tagatose 6-phosphate <=> IDP + D-Tagatose 1,6-bisphosphate (R03239, EC 2.7.1.11). Catalysed by 6-phosphofructokinase 1: VC_2689.
- Sucrose => D-Glucose + D-Fructose. Sucrose + H2O <=> D-Fructose + D-Glucose (R00801, EC 3.2.1.26). Catalysed by beta-fructofuranosidase: VC_A0655.
- Raffinose => Melibiose. Raffinose + H2O <=> Melibiose + D-Fructose (R02410, EC 3.2.1.26). Catalysed by beta-fructofuranosidase: VC_A0655.
- Stachyose => D-Gal alpha 1->6D-Gal alpha 1->6D-Glucose. Stachyose + H2O <=> D-Gal alpha 1->6D-Gal alpha 1->6D-Glucose + D-Fructose (R03635, EC 3.2.1.26). Catalysed by beta-fructofuranosidase: VC_A0655.
- D-Glucose 1-phosphate <=> UDP-glucose. UTP + D-Glucose 1-phosphate <=> Diphosphate + UDP-glucose (R00289, EC 2.7.7.9). Catalysed by UTP--glucose-1-phosphate uridylyltransferase: VC_0395.
- D-Glucose 1-phosphate <=> alpha-D-Glucose 6-phosphate (R00959, EC 5.4.2.2). Catalysed by phosphoglucomutase: VC_2095.

[Modules complete in this genome]
- Galactose degradation, Leloir pathway, galactose => alpha-D-glucose-1P (M00632)
- UDP-Gal biosynthesis, Gal => UDP-Gal (M00554)
